One subsystem of AGORA2 Escherichia coli IAI1, a genome-scale metabolic model of Escherichia coli IAI1, version 2.01: 15 reactions and 22 genes.

reaction | equation | compartment | EC | gene rule | PMID
4-amino-5-hydroxymethyl-2-methylpyrimidine synthetase | 5-amino-1-(5-phospho-D-ribosyl)imidazole + Water → 4-Amino-5-hydroxymethyl-2-methylpyrimidine + glycolaldehyde + 0.5 O2 + hydrogenphosphate | cytosol | - | ECIAI1_RS20960 | -
hydroxymethylpyrimidine kinase (ATP) | 4-Amino-5-hydroxymethyl-2-methylpyrimidine + ATP → 4-Amino-2-methyl-5-phosphomethylpyrimidine + ADP + proton | cytosol | 2.7.1.49 | ECIAI1_RS10985 | -
phosphomethylpyrimidine kinase | 4-Amino-2-methyl-5-phosphomethylpyrimidine + ATP → 2-Methyl-4-amino-5-hydroxymethylpyrimidine diphosphate + ADP | cytosol | 2.7.4.7 | 585034.5.2146_18.peg | -
thiamine-phosphate diphosphorylase | 2-Methyl-4-amino-5-hydroxymethylpyrimidine diphosphate + 4-Methyl-5-(2-phosphoethyl)-thiazole + proton → Diphosphate + Thiamin monophosphate | cytosol | 2.5.1.3 | ECIAI1_RS20955 | -
Thiamin Phosphatase | Water + Thiamin monophosphate → hydrogenphosphate + Thiamin | cytosol | 3.1.3.1, 3.1.3.100, 3.1.3.2 | - | -
thiamine kinase | ATP + Thiamin → ADP + proton + Thiamin monophosphate | cytosol | 2.7.1.89 | ECIAI1_RS05835 or WP_001116554.1 | -
thiamine-phosphate kinase | ATP + Thiamin monophosphate → ADP + Thiamine diphosphate | cytosol | 2.7.4.16 | ECIAI1_RS02075 or WP_000742089.1 | -
Thiamine-phosphate diphosphorylase | 2-Methyl-4-amino-5-hydroxymethylpyrimidine diphosphate + 4-Methyl-5-[2-(phosphonooxy)ethyl]-1,3-thiazole-2-carboxylate + 2 proton ⇌ Carbon dioxide + Diphosphate + Thiamin monophosphate | cytosol | - | 585034.5.4089_5.peg | -
thiaminase | Water + Thiamin → 4-Amino-5-hydroxymethyl-2-methylpyrimidine + 4-Methyl-5-(2-hydroxyethyl)-thiazole + proton | cytosol | 3.5.99.2 | ECIAI1_RS03295 or WP_000766900.1 or WP_001237072.1 | -
hydroxyethylthiazole kinase | 4-Methyl-5-(2-hydroxyethyl)-thiazole + ATP → 4-Methyl-5-(2-phosphoethyl)-thiazole + ADP + proton | cytosol | 2.7.1.50 | ECIAI1_RS10990 or WP_001195605.1 | -
4-amino-2-methyl-5-phosphomethylpyrimidine synthetase | 5-amino-1-(5-phospho-D-ribosyl)imidazole + Water + Nicotinamide adenine dinucleotide → 4-Amino-2-methyl-5-phosphomethylpyrimidine + 2 Formate + 3 proton + Nicotinamide adenine dinucleotide - reduced | cytosol | - | - | -
4-amino-2-methyl-5-phosphomethylpyrimidine synthetase | 5-amino-1-(5-phospho-D-ribosyl)imidazole + S-Adenosyl-L-methionine → 4-Amino-2-methyl-5-phosphomethylpyrimidine + carbon monoxide + 5-Deoxyadenosine + Formate + 2 proton + L-methionine | cytosol | - | 585034.5.4090_16.peg | -
tRNA uracil 4-sulfurtransferase | Adenylyl-[ThiS protein] + S-sulfanylcysteine-[IscS protein] + Nicotinamide adenine dinucleotide phosphate - reduced ⇌ AMP + HS-[IscS protein] + Nicotinamide adenine dinucleotide phosphate + Thiocarboxy-[ThiS protein] | cytosol | - | 585034.5.417_21.peg | -
Thiazole synthase | 1-deoxy-D-xylulose 5-phosphate + Iminoglycine + Thiocarboxy-[ThiS protein] ⇌ 2-[(2R,5Z)-2-Carboxy-4-methylthiazol-5(2H)-ylidene]ethyl phosphate + 2 Water + proton + [ThiS protein] | cytosol | - | 585034.5.4086.peg | -
thiazole phosphate synthesis | ATP + L-cysteine + 1-deoxy-D-xylulose 5-phosphate + L-tyrosine → 4-Hydroxy-benzyl alcohol + 4-Methyl-5-(2-phosphoethyl)-thiazole + L-alanine + AMP + Carbon dioxide + Water + proton + Diphosphate | cytosol | - | WP_000144602.1 and (ECIAI1_RS20945 or WP_001166230.1) and unknown gene and ECIAI1_RS20950 and unknown gene and ECIAI1_RS20940 | -

Genes: ECIAI1_RS20960, 585034.5.4090_16.peg, 585034.5.4086.peg, ECIAI1_RS10990, WP_001195605.1, ECIAI1_RS10985, 585034.5.2146_18.peg, 585034.5.417_21.peg, WP_000144602.1, ECIAI1_RS20945, WP_001166230.1, ECIAI1_RS20950, ECIAI1_RS20940, ECIAI1_RS05835, WP_001116554.1, ECIAI1_RS03295, WP_000766900.1, WP_001237072.1, ECIAI1_RS02075, WP_000742089.1, ECIAI1_RS20955, 585034.5.4089_5.peg

Subsystem: Thiamine metabolism